Inositol phosphate metabolism in Bifidobacterium pseudolongum subsp. Pseudolongum DSM 20099
Subsystem of AGORA 1.03 Bifidobacterium pseudolongum subsp. Pseudolongum DSM 20099, a genome-scale metabolic model of Bifidobacterium pseudolongum subsp. Pseudolongum DSM 20099. It holds 4 reactions and 2 genes.

1. Myo-inositol-1-phosphate isomerase
   1D-myo-inositol 1-phosphate(2-) <=> D-Glucose 6-phosphate  (cytosol)
   Genes: g.239965.CDS.1370

2. Myo-Inositol 1-Phosphatase, EC 3.1.3.25
   H2O + 1D-myo-inositol 1-phosphate(2-) => myo-inositol + phosphate  (cytosol)
   Genes: g.239965.CDS.149

3. Myo-Inositol 3-Phosphatase, EC 3.1.3.25
   H2O + 1D-myo-inositol 3-phosphate(2-) => myo-inositol + phosphate  (cytosol)
   Genes: g.239965.CDS.149

4. Myo-Inositol 4-Phosphatase, EC 3.1.3.25
   H2O + 1D-myo-inositol 4-phosphate(2-) => myo-inositol + phosphate  (cytosol)
   Genes: g.239965.CDS.149